Caccovivens_sp930990975_corn_gapFilled_adapted (ParkinsonLab/Chicken_microbiome): mandelate degradation I
Organism: an organism or community that the file does not name
11 reactions and 1 gene.
The model file names no subsystems; reactions are grouped by the subsystem or pathway that their identifiers have in BiGG, VMH, KEGG or MetaCyc, so a group may be only a fragment of its pathway.

1. 4-hydroxybenzaldehyde:NAD+ oxidoreductase (rxn00957_c0), EC 1.2.1.28
   H2O + NAD + p-Hydroxybenzaldehyde ⇌ 2 H+ + NADH + 4-Hydroxybenzoate  (cytosol)
   Genes: k141_60_67386_66049

2. 4-Hydroxybenzaldehyde:NADP+ oxidoreductase (rxn00958_c0), EC 1.2.1.7
   H2O + NADP + p-Hydroxybenzaldehyde ⇌ 2 H+ + NADPH + 4-Hydroxybenzoate  (cytosol)
   Genes: k141_60_67386_66049

3. Benzaldehyde:NAD+ oxidoreductase (rxn01032_c0), EC 1.2.1.28
   H2O + NAD + Benzaldehyde ⇌ 2 H+ + NADH + Benzoate  (cytosol)
   Genes: k141_60_67386_66049

4. benzaldehyde:NADP+ oxidoreductase (rxn01033_c0), EC 1.2.1.7
   H2O + NADP + Benzaldehyde ⇌ 2 H+ + NADPH + Benzoate  (cytosol)
   Genes: k141_60_67386_66049

5. p-Methylbenzaldehyde:NADP+ oxidoreductase (rxn03601_c0), EC 1.2.1.7
   H2O + NADP + p-Tolualdehyde ⇌ 2 H+ + NADPH + Toluate  (cytosol)
   Genes: k141_60_67386_66049

6. Benzaldehyde dehydrogenase (rxn12782_c0), EC 1.2.1.7
   H2O + NAD + p-Tolualdehyde ⇌ 2 H+ + NADH + Toluate  (cytosol)
   Genes: k141_60_67386_66049

7. rxn03934 (rxn03934_c0), EC 1.2.1.7
   H2O + NADP + o-Tolualdehyde ⇌ 2 H+ + NADPH + o-Toluate  (cytosol)
   Genes: k141_60_67386_66049

8. rxn03935 (rxn03935_c0), EC 1.2.1.7
   H2O + NADP + m-Tolualdehyde ⇌ 2 H+ + NADPH + m-toluate  (cytosol)
   Genes: k141_60_67386_66049

9. Benzaldehyde dehydrogenase (rxn12781_c0), EC 1.2.1.7
   H2O + NAD + m-Tolualdehyde ⇌ 2 H+ + NADH + m-toluate  (cytosol)
   Genes: k141_60_67386_66049

10. 3-hydroxybenzaldehyde:NADP+ oxidoreductase (rxn07481_c0), EC 1.2.1.7
   H2O + NADP + 3-Hydroxybenzaldehyde ⇌ 2 H+ + NADPH + 3-Hydroxybenzoate  (cytosol)
   Genes: k141_60_67386_66049

11. 3-hydroxybenzaldehyde:NAD+ oxidoreductase (rxn07482_c0), EC 1.2.1.28
   H2O + NAD + 3-Hydroxybenzaldehyde ⇌ 2 H+ + NADH + 3-Hydroxybenzoate  (cytosol)
   Genes: k141_60_67386_66049